# Metabolic pathways - Planococcus maritimus (part 6 of 7)
KEGG pathway pmat01100
Organism: Planococcus maritimus (Prokaryotes > Bacteria > Bacilli > Planococcus)
Derived from the reference map by orthology, which does not show that the pathway is active here.
Only part of this genome's gene assignments is listed here.

[Further reactions]
D-Fructose <=> D-Fructose 6-phosphate. ATP + D-Fructose <=> ADP + D-Fructose 6-phosphate (R00760, EC 2.7.1.4). Catalysed by fructokinase: BBI11_13380, BBI11_14970.
D-Fructose 1-phosphate <=> Glycerone phosphate. D-Fructose 1-phosphate <=> Glycerone phosphate + D-Glyceraldehyde (R02568, EC 4.1.2.13). Catalysed by fructose-bisphosphate aldolase, class I: BBI11_05085; fructose-bisphosphate aldolase, class II: BBI11_12830, BBI11_13915.
D-Fructose 1-phosphate <=> D-Fructose 1,6-bisphosphate. ATP + D-Fructose 1-phosphate <=> ADP + D-Fructose 1,6-bisphosphate (R13203, EC 2.7.1.56). Catalysed by 1-phosphofructokinase: BBI11_09435.
D-Fructose <=> D-Fructose 1-phosphate. Protein N(pi)-phospho-L-histidine + D-Fructose <=> Protein histidine + D-Fructose 1-phosphate (R03232, EC 2.7.1.202). Catalysed by fructose PTS system EIIBC or EIIC component: BBI11_09430.
alpha-D-Glucose <=> beta-D-Glucose (R01602, EC 5.1.3.3). Catalysed by aldose 1-epimerase: BBI11_04560.
beta-D-Glucose <=> beta-D-Glucose 6-phosphate. ATP + beta-D-Glucose <=> ADP + beta-D-Glucose 6-phosphate (R01600, EC 2.7.1.2). Catalysed by glucokinase: BBI11_05320.
alpha-D-Glucose <=> Dextrin. Dextrin + H2O <=> D-Glucose + Dextrin (R01791, EC 3.2.1.10). Catalysed by oligo-1,6-glucosidase: BBI11_05315.
alpha-D-Glucose 6-phosphate <=> alpha-D-Glucose. Protein N(pi)-phospho-L-histidine + D-Glucose <=> Protein histidine + alpha-D-Glucose 6-phosphate (R02738, EC 2.7.1.199). Catalysed by glucose PTS system EIICBA or EIICB component: BBI11_04440.
CMP <=> Cytidine. CMP + H2O <=> Cytidine + Orthophosphate (R00511, EC 3.1.3.5). Catalysed by 5'-nucleotidase: BBI11_06660, BBI11_08830.
Cytidine <=> Uridine. Cytidine + H2O <=> Uridine + Ammonia (R01878, EC 3.5.4.5). Catalysed by cytidine deaminase: BBI11_08280.
Uracil <=> Pseudouridine 5'-phosphate. Uracil + D-Ribose 5-phosphate <=> Pseudouridine 5'-phosphate + H2O (R01055, EC 4.2.1.70). Catalysed by pseudouridylate synthase: BBI11_05710.
Cytidine <=> Cytosine. Cytidine + Orthophosphate <=> Cytosine + alpha-D-Ribose 1-phosphate (R02296, EC 2.4.2.2). Catalysed by pyrimidine-nucleoside phosphorylase: deoA.
CMP <=> Cytidine. ATP + Cytidine <=> ADP + CMP (R00513, EC 2.7.1.48). Catalysed by uridine kinase: BBI11_08100.
CMP <=> Cytidine. UTP + Cytidine <=> UDP + CMP (R00516). Catalysed by uridine kinase: BBI11_08100.
CMP <=> Cytidine. GTP + Cytidine <=> GDP + CMP (R00517, EC 2.7.1.48). Catalysed by uridine kinase: BBI11_08100.
CMP <=> Cytidine. dATP + Cytidine <=> dADP + CMP (R01548). Catalysed by uridine kinase: BBI11_08100.
CMP <=> Cytidine. dGTP + Cytidine <=> dGDP + CMP (R02091). Catalysed by uridine kinase: BBI11_08100.
CMP <=> Cytidine. dCTP + Cytidine <=> dCDP + CMP (R02371). Catalysed by uridine kinase: BBI11_08100.
CMP <=> Cytidine. dUTP + Cytidine <=> dUDP + CMP (R02372). Catalysed by uridine kinase: BBI11_08100.
CDP <=> CMP. ATP + CMP <=> ADP + CDP (R00512, EC 2.7.4.25). Catalysed by CMP/dCMP kinase: BBI11_10240.
dUDP <=> dUMP. ATP + dUMP <=> ADP + dUDP (R02098, EC 2.7.4.9). Catalysed by dTMP kinase: BBI11_01030.
dUMP <=> dCMP. dCMP + H2O <=> dUMP + Ammonia (R01663, EC 3.5.4.12). Catalysed by dCMP deaminase: BBI11_08175.
L-Lysine <=> L-2-Aminoadipate 6-semialdehyde. L-Lysine + NAD+ + H2O <=> L-2-Aminoadipate 6-semialdehyde + NADH + Ammonia + H+ (R00446, EC 1.4.1.18). Catalysed by lysine 6-dehydrogenase: BBI11_14375.
Glutaryl-CoA <=> Glutaconyl-1-CoA. Glutaryl-CoA + Acceptor <=> Glutaconyl-1-CoA + Reduced acceptor (R05579, EC 1.3.99.32). Catalysed by glutaryl-CoA dehydrogenase (non-decarboxylating): BBI11_14370.
D-Lysine <=> 6-Amino-2-oxohexanoate. D-Lysine + 2-Oxo acid <=> 6-Amino-2-oxohexanoate + D-Amino acid (R02851, EC 2.6.1.21). Catalysed by D-alanine transaminase: BBI11_07130.
L-Serine <=> D-Serine (R00589, EC 5.1.1.10). Catalysed by amino-acid racemase: BBI11_15975.
L-Serine <=> Dehydroalanine. L-Serine <=> Dehydroalanine + H2O (R00590, EC 4.3.1.17). Catalysed by L-serine dehydratase: BBI11_10865, BBI11_10870.
L-Serine <=> 5,10-Methylenetetrahydromethanopterin. L-Serine + 5,6,7,8-Tetrahydromethanopterin <=> 5,10-Methylenetetrahydromethanopterin + Glycine + H2O (R09099, EC 2.1.2.1). Catalysed by glycine hydroxymethyltransferase: BBI11_13850.
D-Glycerate <=> 2-Hydroxy-3-oxopropanoate. D-Glycerate + NAD+ <=> 2-Hydroxy-3-oxopropanoate + NADH + H+ (R01745, EC 1.1.1.60). Catalysed by 2-hydroxy-3-oxopropionate reductase: BBI11_12820.
D-Glycerate <=> 2-Hydroxy-3-oxopropanoate. D-Glycerate + NADP+ <=> 2-Hydroxy-3-oxopropanoate + NADPH + H+ (R01747, EC 1.1.1.60). Catalysed by 2-hydroxy-3-oxopropionate reductase: BBI11_12820.
Chitobiose <=> N-Acetyl-D-glucosamine. Chitobiose + H2O <=> 2 N-Acetyl-D-glucosamine (R00022, EC 3.2.1.52). Catalysed by hexosaminidase: BBI11_09015.
Uroporphyrinogen I <=> Coproporphyrinogen I. Uroporphyrinogen I <=> Coproporphyrinogen I + 4 CO2 (R04972, EC 4.1.1.37). Catalysed by uroporphyrinogen decarboxylase: BBI11_06240.
Heme <=> Heme O. Heme + H2O + trans,trans-Farnesyl diphosphate <=> Heme O + Diphosphate (R07411, EC 2.5.1.141). Catalysed by heme o synthase: BBI11_11255.
Heme O <=> Heme A. Heme O + H2O + 2 Acceptor <=> Heme A + 2 Reduced acceptor (R07412, EC 1.17.99.9). Catalysed by heme a synthase: BBI11_11260.
Hydroxyproline <=> L-1-Pyrroline-3-hydroxy-5-carboxylate. Hydroxyproline + NAD+ <=> L-1-Pyrroline-3-hydroxy-5-carboxylate + NADH + H+ (R03291, EC 1.5.1.2). Catalysed by pyrroline-5-carboxylate reductase: BBI11_09230.
Hydroxyproline <=> L-1-Pyrroline-3-hydroxy-5-carboxylate. Hydroxyproline + NADP+ <=> L-1-Pyrroline-3-hydroxy-5-carboxylate + NADPH + H+ (R03293, EC 1.5.1.2). Catalysed by pyrroline-5-carboxylate reductase: BBI11_09230.
alpha-D-Ribose 1-phosphate <=> D-Ribose 5-phosphate (R01057, EC 5.4.2.2, 5.4.2.7). Catalysed by phosphoglucomutase: BBI11_06050; phosphopentomutase: BBI11_10365.
UMP <=> Uridine. UMP + H2O <=> Uridine + Orthophosphate (R00963, EC 3.1.3.5). Catalysed by 5'-nucleotidase: BBI11_06660, BBI11_08830.
UMP <=> Uracil. UMP + Diphosphate <=> Uracil + 5-Phospho-alpha-D-ribose 1-diphosphate (R00966, EC 2.4.2.9). Catalysed by uracil phosphoribosyltransferase: BBI11_13840; pyrimidine operon attenuation protein / uracil phosphoribosyltransferase: BBI11_11025.
UMP <=> Uridine. UTP + Uridine <=> UDP + UMP (R00967). Catalysed by uridine kinase: BBI11_08100.
UMP <=> Uridine. GTP + Uridine <=> GDP + UMP (R00968, EC 2.7.1.48). Catalysed by uridine kinase: BBI11_08100.
UMP <=> Uridine. ITP + Uridine <=> IDP + UMP (R00970). Catalysed by uridine kinase: BBI11_08100.
UMP <=> Uridine. dGTP + Uridine <=> dGDP + UMP (R01880). Catalysed by uridine kinase: BBI11_08100.
UMP <=> Uridine. dTTP + Uridine <=> dTDP + UMP (R02097). Catalysed by uridine kinase: BBI11_08100.
UMP <=> Uridine. dCTP + Uridine <=> dCDP + UMP (R02327). Catalysed by uridine kinase: BBI11_08100.
UMP <=> Uridine. dUTP + Uridine <=> dUDP + UMP (R02332). Catalysed by uridine kinase: BBI11_08100.
Thiamin diphosphate <=> Thiamin monophosphate. Thiamin diphosphate + H2O <=> Thiamin monophosphate + Orthophosphate (R00615, EC 3.6.1.-). Catalysed by ribosome biogenesis GTPase / thiamine phosphate phosphatase: BBI11_06065, BBI11_10900.
Thiamin diphosphate <=> Thiamin triphosphate. Thiamin diphosphate + ADP <=> Thiamin triphosphate + AMP (R11319, EC 2.7.4.3). Catalysed by adenylate kinase: BBI11_01630.
Inositol 1-phosphate <=> myo-Inositol. Inositol 1-phosphate + H2O <=> myo-Inositol + Orthophosphate (R01185, EC 3.1.3.25). Catalysed by myo-inositol-1(or 4)-monophosphatase: BBI11_11310.
Menaquinone <=> Menaquinol. Menaquinone + H+ + NADH <=> Menaquinol + NAD+ (R02964, EC 1.6.5.2). Catalysed by NAD(P)H dehydrogenase (quinone): BBI11_03140; NAD(P)H dehydrogenase (quinone): BBI11_04325, BBI11_15895.
2-Polyprenyl-6-methoxy-1,4-benzoquinone <=> 2-Polyprenyl-3-methyl-6-methoxy-1,4-benzoquinone. 2-Polyprenyl-6-methoxy-1,4-benzoquinone + S-Adenosyl-L-methionine <=> 2-Polyprenyl-3-methyl-6-methoxy-1,4-benzoquinone + S-Adenosyl-L-homocysteine (R08774). Catalysed by demethylmenaquinone methyltransferase / 2-methoxy-6-polyprenyl-1,4-benzoquinol methylase: BBI11_10180.
Links Ubiquinol and Ubiquinone. 2 Ubiquinol + Oxygen + 4 H+ <=> 2 Ubiquinone + 2 H2O + 4 H+ (R11325, EC 7.1.1.7). Catalysed by cytochrome bd ubiquinol oxidase subunit I: BBI11_05605; cytochrome bd ubiquinol oxidase subunit II: BBI11_05610.
L-Homocysteine <=> Hydrogen sulfide. L-Homocysteine + H2O <=> Hydrogen sulfide + Ammonia + 2-Oxobutanoate (R01283, EC 4.4.1.2). Catalysed by cystathionine gamma-lyase / homocysteine desulfhydrase: BBI11_14200.
L-Homocysteine <=> L-Methionine. S-Methyl-L-methionine + L-Homocysteine <=> 2 L-Methionine (R11063, EC 2.1.1.10). Catalysed by homocysteine S-methyltransferase: BBI11_00525.
meso-2,6-Diaminoheptanedioate <=> UDP-N-acetylmuramoyl-L-alanyl-gamma-D-glutamyl-meso-2,6-diaminopimelate. ATP + UDP-N-acetylmuramoyl-L-alanyl-D-glutamate + meso-2,6-Diaminoheptanedioate <=> ADP + Orthophosphate + UDP-N-acetylmuramoyl-L-alanyl-gamma-D-glutamyl-meso-2,6-diaminopimelate (R02788, EC 6.3.2.13). Catalysed by UDP-N-acetylmuramoyl-L-alanyl-D-glutamate--2,6-diaminopimelate ligase: BBI11_02980.
UDP-N-acetylmuramoyl-L-alanyl-gamma-D-glutamyl-meso-2,6-diaminopimelate <=> UDP-N-acetylmuramoyl-L-alanyl-D-glutamyl-6-carboxy-L-lysyl-D-alanyl-D-alanine. ATP + UDP-N-acetylmuramoyl-L-alanyl-gamma-D-glutamyl-meso-2,6-diaminopimelate + D-Alanyl-D-alanine <=> ADP + Orthophosphate + UDP-N-acetylmuramoyl-L-alanyl-D-glutamyl-6-carboxy-L-lysyl-D-alanyl-D-alanine (R04617, EC 6.3.2.10). Catalysed by UDP-N-acetylmuramoyl-tripeptide--D-alanyl-D-alanine ligase: BBI11_03580.
UDP-N-acetylmuramoyl-L-alanyl-D-glutamyl-6-carboxy-L-lysyl-D-alanyl-D-alanine <=> Undecaprenyl-diphospho-N-acetylmuramoyl-L-alanyl-D-glutamyl-meso-2,6-diaminopimeloyl-D-alanyl-D-alanine. UDP-N-acetylmuramoyl-L-alanyl-D-glutamyl-6-carboxy-L-lysyl-D-alanyl-D-alanine + di-trans,poly-cis-Undecaprenyl phosphate <=> UMP + Undecaprenyl-diphospho-N-acetylmuramoyl-L-alanyl-D-glutamyl-meso-2,6-diaminopimeloyl-D-alanyl-D-alanine (R05630, EC 2.7.8.13). Catalysed by phospho-N-acetylmuramoyl-pentapeptide-transferase: BBI11_11105.
Undecaprenyl-diphospho-N-acetylmuramoyl-L-alanyl-D-glutamyl-meso-2,6-diaminopimeloyl-D-alanyl-D-alanine <=> Undecaprenyl-diphospho-N-acetylmuramoyl-(N-acetylglucosamine)-L-alanyl-D-glutamyl-meso-2,6-diaminopimeloyl-D-alanyl-D-alanine. Undecaprenyl-diphospho-N-acetylmuramoyl-L-alanyl-D-glutamyl-meso-2,6-diaminopimeloyl-D-alanyl-D-alanine + UDP-N-acetyl-alpha-D-glucosamine <=> Undecaprenyl-diphospho-N-acetylmuramoyl-(N-acetylglucosamine)-L-alanyl-D-glutamyl-meso-2,6-diaminopimeloyl-D-alanyl-D-alanine + UDP (R05032, EC 2.4.1.227). Catalysed by UDP-N-acetylglucosamine--N-acetylmuramyl-(pentapeptide) pyrophosphoryl-undecaprenol N-acetylglucosamine transferase: BBI11_09700.
Sucrose <=> D-Glucose + D-Fructose. Sucrose + H2O <=> D-Fructose + D-Glucose (R00801, EC 3.2.1.10, 3.2.1.20). Catalysed by oligo-1,6-glucosidase: BBI11_05315; alpha-glucosidase: BBI11_05345, BBI11_05360.
Cellobiose <=> D-Glucose. Cellobiose + H2O <=> 2 D-Glucose (R00306, EC 3.2.1.21). Catalysed by beta-glucosidase: BBI11_00565.
Cellodextrin <=> Cellobiose. Cellodextrin + (n-2) H2O <=> (n-2) D-Glucose + Cellobiose (R02887, EC 3.2.1.21). Catalysed by beta-glucosidase: BBI11_00565.
beta-D-Glucoside <=> D-Glucose. beta-D-Glucoside + H2O <=> D-Glucose + ROH (R03527, EC 3.2.1.21). Catalysed by beta-glucosidase: BBI11_00565.
D-Glucuronolactone <=> D-Glucarate. D-Glucuronolactone + NAD+ + 2 H2O <=> D-Glucarate + NADH + H+ (R02957, EC 1.2.1.3). Catalysed by aldehyde dehydrogenase (NAD+): BBI11_11535.
L-Xylulose <=> L-Xylulose 1-phosphate. ATP + L-Xylulose <=> ADP + L-Xylulose 1-phosphate (R01902, EC 2.7.1.5). Catalysed by rhamnulokinase: BBI11_15590.
L-Arabinose <=> L-Ribulose (R01761, EC 5.3.1.4). Catalysed by L-arabinose isomerase: BBI11_15640.
O-Succinyl-L-homoserine <=> 2-Oxobutanoate. O-Succinyl-L-homoserine + H2O <=> 2-Oxobutanoate + Succinate + Ammonia (R00999, EC 2.5.1.48). Catalysed by cystathionine gamma-synthase: BBI11_05390, BBI11_11825, BBI11_12270.
O-Succinyl-L-homoserine <=> L-Homocysteine. O-Succinyl-L-homoserine + Hydrogen sulfide <=> L-Homocysteine + Succinate (R01288, EC 2.5.1.48). Catalysed by cystathionine gamma-synthase: BBI11_05390, BBI11_11825, BBI11_12270.
Indole-3-acetaldehyde <=> Indole-3-acetate. Indole-3-acetaldehyde + NAD+ + H2O <=> Indole-3-acetate + NADH + H+ (R02678, EC 1.2.1.3). Catalysed by aldehyde dehydrogenase (NAD+): BBI11_11535.
(Indol-3-yl)acetamide <=> Indole-3-acetate. (Indol-3-yl)acetamide + H2O <=> Indole-3-acetate + Ammonia (R03096, EC 3.5.1.4). Catalysed by amidase: BBI11_00115, BBI11_04300, BBI11_05625, BBI11_15010.
Phenylacetyl-CoA <=> Phenylacetic acid. Phenylacetyl-CoA + H2O <=> Phenylacetic acid + CoA (R09840, EC 3.1.2.-). Catalysed by acyl-CoA thioesterase: BBI11_01885.
L-Formylkynurenine <=> Formylanthranilate. L-Formylkynurenine + H2O <=> Formylanthranilate + L-Alanine (R03936, EC 3.7.1.3). Catalysed by kynureninase: BBI11_06100.
Formylanthranilate <=> Anthranilate. Formylanthranilate + H2O <=> Formate + Anthranilate (R00988, EC 3.5.1.9). Catalysed by arylformamidase: BBI11_06105.
Anthranilate <=> L-Kynurenine. L-Kynurenine + H2O <=> Anthranilate + L-Alanine (R00987, EC 3.7.1.3). Catalysed by kynureninase: BBI11_06100.
3-Hydroxyanthranilate <=> Cinnavalininate. 2 3-Hydroxyanthranilate + 4 Oxygen <=> Cinnavalininate + 2 Superoxide + 2 Hydrogen peroxide + 2 H+ (R02670, EC 1.11.1.21, 1.11.1.6). Catalysed by catalase: BBI11_02685, BBI11_14550; catalase-peroxidase: BBI11_00510.
Nicotinate D-ribonucleotide <=> Nicotinate. Nicotinate D-ribonucleotide + Diphosphate + ADP + Orthophosphate <=> Nicotinate + 5-Phospho-alpha-D-ribose 1-diphosphate + ATP + H2O + H+ (R01724, EC 6.3.4.21). Catalysed by nicotinate phosphoribosyltransferase: BBI11_05415.
Nicotinate D-ribonucleotide <=> Nicotinate D-ribonucleoside. Nicotinate D-ribonucleotide + H2O <=> Nicotinate D-ribonucleoside + Orthophosphate (R03346, EC 3.1.3.5). Catalysed by 5'-nucleotidase: BBI11_06660, BBI11_08830.
Nicotinate D-ribonucleoside <=> Nicotinate. Nicotinate D-ribonucleoside + Orthophosphate <=> Nicotinate + alpha-D-Ribose 1-phosphate + H+ (R02295, EC 2.4.2.1). Catalysed by purine-nucleoside phosphorylase: BBI11_09725.
NAD+ <=> NADP+. ATP + NAD+ <=> ADP + NADP+ (R00104, EC 2.7.1.23). Catalysed by NAD+ kinase: BBI11_11615.
dGDP <=> dGTP. dGTP + Pyruvate <=> dGDP + Phosphoenolpyruvate (R01858, EC 2.7.1.40). Catalysed by pyruvate kinase: BBI11_07420.
dCDP <=> dCMP. ATP + dCMP <=> ADP + dCDP (R01665, EC 2.7.4.25). Catalysed by CMP/dCMP kinase: BBI11_10240.
4-Methyl-2-oxopentanoate <=> L-Leucine. L-Leucine + H2O + NAD+ <=> 4-Methyl-2-oxopentanoate + Ammonia + NADH + H+ (R01088, EC 1.4.1.9). Catalysed by leucine dehydrogenase: BBI11_08625.
Links Enzyme N6-(lipoyl)lysine + 4-Methyl-2-oxopentanoate and [Dihydrolipoyllysine-residue (2-methylpropanoyl)transferase] S-(3-methylbutanoyl)dihydrolipoyllysine. 4-Methyl-2-oxopentanoate + Enzyme N6-(lipoyl)lysine <=> [Dihydrolipoyllysine-residue (2-methylpropanoyl)transferase] S-(3-methylbutanoyl)dihydrolipoyllysine + CO2 (R01702, EC 1.2.4.4). Catalysed by 2-oxoisovalerate dehydrogenase E1 component subunit alpha: BBI11_08640; 2-oxoisovalerate dehydrogenase E1 component subunit beta: BBI11_08645.
L-Alanine <=> Pyruvate. L-Alanine + NAD+ + H2O <=> Pyruvate + Ammonia + NADH + H+ (R00396, EC 1.4.1.1). Catalysed by alanine dehydrogenase: BBI11_07365.
L-Alanine <=> D-Alanine (R00401, EC 5.1.1.1). Catalysed by alanine racemase: BBI11_03615.
2,3-Dihydroxytoluene <=> 2-Hydroxy-6-keto-2,4-heptadienoate. 2,3-Dihydroxytoluene + Oxygen <=> 2-Hydroxy-6-keto-2,4-heptadienoate (R04089, EC 1.13.11.2). Catalysed by catechol 2,3-dioxygenase: BBI11_02905.
N(omega)-Hydroxyarginine <=> Nitric oxide. 2 N(omega)-Hydroxyarginine + Reduced flavodoxin + 2 Oxygen <=> 2 L-Citrulline + 2 Nitric oxide + Oxidized flavodoxin + 2 H2O (R11713, EC 1.14.14.47). Catalysed by nitric-oxide synthase, bacterial: BBI11_14730.
4-Guanidinobutanamide <=> 4-Guanidinobutanoate. 4-Guanidinobutanamide + H2O <=> 4-Guanidinobutanoate + Ammonia (R03180, EC 3.5.1.4). Catalysed by amidase: BBI11_00115, BBI11_04300, BBI11_05625, BBI11_15010.
L-Arginine <=> D-Arginine (R00567, EC 5.1.1.10). Catalysed by amino-acid racemase: BBI11_15975.
D-Arginine <=> 5-Guanidino-2-oxopentanoate. D-Arginine + 2-Oxo acid <=> 5-Guanidino-2-oxopentanoate + D-Amino acid (R02924, EC 2.6.1.21). Catalysed by D-alanine transaminase: BBI11_07130.
L-Arginine <=> N(omega)-Hydroxyarginine. 2 L-Arginine + 2 Reduced flavodoxin + 2 Oxygen <=> 2 N(omega)-Hydroxyarginine + 2 Oxidized flavodoxin + 2 H2O (R11712, EC 1.14.14.47). Catalysed by nitric-oxide synthase, bacterial: BBI11_14730.
L-Citrulline <=> L-Arginine. 2 L-Arginine + 3 Reduced flavodoxin + 4 Oxygen <=> 2 L-Citrulline + 2 Nitric oxide + 3 Oxidized flavodoxin + 4 H2O (R11711, EC 1.14.14.47). Catalysed by nitric-oxide synthase, bacterial: BBI11_14730.
Indole <=> L-Tryptophan. L-Serine + Indole <=> L-Tryptophan + H2O (R00674, EC 4.2.1.20). Catalysed by tryptophan synthase alpha chain: BBI11_03315; tryptophan synthase beta chain: BBI11_03310.
Pyridoxamine phosphate <=> Pyridoxamine. ATP + Pyridoxamine <=> ADP + Pyridoxamine phosphate (R02493, EC 2.7.1.35). Catalysed by pyridoxine kinase: BBI11_14115.
D-Gluconic acid <=> 6-Phospho-D-gluconate. ATP + D-Gluconic acid <=> ADP + 6-Phospho-D-gluconate (R01737, EC 2.7.1.12). Catalysed by gluconokinase: BBI11_09140.
O-Phospho-L-serine <=> L-Cysteine. O-Phospho-L-serine + Hydrogen sulfide <=> L-Cysteine + Orthophosphate (R07274, EC 2.5.1.47). Catalysed by cysteine synthase: BBI11_01225, BBI11_05245.
Thiamine <=> 5-(2-Hydroxyethyl)-4-methylthiazole + 4-Amino-5-hydroxymethyl-2-methylpyrimidine. Thiamine + H2O <=> 4-Amino-5-hydroxymethyl-2-methylpyrimidine + 5-(2-Hydroxyethyl)-4-methylthiazole + H+ (R02133, EC 3.5.99.2). Catalysed by thiaminase (transcriptional activator TenA): BBI11_13555.
4-Amino-5-aminomethyl-2-methylpyrimidine <=> 4-Amino-5-hydroxymethyl-2-methylpyrimidine. 4-Amino-5-aminomethyl-2-methylpyrimidine + H2O <=> 4-Amino-5-hydroxymethyl-2-methylpyrimidine + Ammonia (R09993, EC 3.5.99.2). Catalysed by thiaminase (transcriptional activator TenA): BBI11_13555.
Thymine <=> Thymidine. Thymidine + Orthophosphate <=> Thymine + 2-Deoxy-D-ribose 1-phosphate (R01570, EC 2.4.2.2). Catalysed by pyrimidine-nucleoside phosphorylase: deoA.
Thymidine <=> dTMP. ATP + Thymidine <=> ADP + dTMP (R01567, EC 2.7.1.21). Catalysed by thymidine kinase: BBI11_13885.
Thymidine <=> dTMP. dTMP + H2O <=> Thymidine + Orthophosphate (R01569, EC 3.1.3.5). Catalysed by 5'-nucleotidase: BBI11_06660, BBI11_08830.
3-Hydroxypimeloyl-CoA <=> 3-Oxopimeloyl-CoA. 3-Hydroxypimeloyl-CoA + NAD+ <=> 3-Oxopimeloyl-CoA + NADH + H+ (R05305, EC 1.1.1.35). Catalysed by 3-hydroxyacyl-CoA dehydrogenase: BBI11_06555.
3-Oxopimeloyl-CoA <=> Glutaryl-CoA. 3-Oxopimeloyl-CoA + CoA <=> Glutaryl-CoA + Acetyl-CoA (R05586, EC 2.3.1.16). Catalysed by acetyl-CoA acyltransferase: BBI11_03285, BBI11_06560.
Biotin <=> Biotinyl-5'-AMP. ATP + Biotin <=> Diphosphate + Biotinyl-5'-AMP (R01074, EC 6.3.4.15). Catalysed by BirA family transcriptional regulator, biotin operon repressor / biotin---[acetyl-CoA-carboxylase] ligase: BBI11_10070.
Biotinyl-5'-AMP <=> Holo-[carboxylase]. Biotinyl-5'-AMP + Apo-[carboxylase] <=> AMP + Holo-[carboxylase] (R05145, EC 6.3.4.15). Catalysed by BirA family transcriptional regulator, biotin operon repressor / biotin---[acetyl-CoA-carboxylase] ligase: BBI11_10070.
Allantoate <=> (S)-Ureidoglycine. Allantoate + H2O <=> (S)-Ureidoglycine + Ammonia + CO2 (R02423, EC 3.5.3.9). Catalysed by allantoate deiminase: BBI11_12000.
HCO3- <=> CO2. HCO3- + H+ <=> CO2 + H2O (R10092, EC 4.2.1.1). Catalysed by carbonic anhydrase: BBI11_05690.
Starch <=> Dextrin. Starch <=> Dextrin + Maltose (R02112, EC 3.2.1.133). Catalysed by cyclomaltodextrinase / maltogenic alpha-amylase / neopullulanase: BBI11_11770.
Cyclomaltodextrin <=> Maltodextrin. Cyclomaltodextrin + H2O <=> Maltodextrin (R03122, EC 3.2.1.54). Catalysed by cyclomaltodextrinase / maltogenic alpha-amylase / neopullulanase: BBI11_11770.
Maltodextrin <=> Maltose. Maltodextrin + H2O <=> Maltose (R11262, EC 3.2.1.133). Catalysed by cyclomaltodextrinase / maltogenic alpha-amylase / neopullulanase: BBI11_11770.
Maltose <=> D-Glucose. Maltose + H2O <=> 2 D-Glucose (R00028, EC 3.2.1.20). Catalysed by alpha-glucosidase: BBI11_05345, BBI11_05360.
Tetrahydrobiopterin <=> 7,8-Dihydrobiopterin. Tetrahydrobiopterin + NADP+ <=> 7,8-Dihydrobiopterin + NADPH + H+ (R11765, EC 1.5.1.3). Catalysed by dihydrofolate reductase: BBI11_09765.
Naringenin <=> Naringenin 7-O-beta-D-glucoside. Naringenin 7-O-beta-D-glucoside + H2O <=> Naringenin + beta-D-Glucose (R13081, EC 3.2.1.21). Catalysed by beta-glucosidase: BBI11_00565.
(S)-4-Hydroxymandelonitrile <=> Dhurrin. Dhurrin + H2O <=> (S)-4-Hydroxymandelonitrile + beta-D-Glucose (R10035, EC 3.2.1.21). Catalysed by beta-glucosidase: BBI11_00565.
Reduced FMN <=> FMN. Reduced FMN + NADP+ <=> FMN + NADPH + H+ (R05706, EC 1.5.1.38). Catalysed by FMN reductase: BBI11_14235; FMN reductase (NADPH): BBI11_03105.
S-(Hydroxymethyl)glutathione <=> S-Formylglutathione. S-(Hydroxymethyl)glutathione + NAD+ <=> S-Formylglutathione + NADH + H+ (R06983, EC 1.1.1.284). Catalysed by S-(hydroxymethyl)glutathione dehydrogenase / alcohol dehydrogenase: BBI11_14350.
5-Oxoproline <=> L-Glutamate. ATP + 5-Oxoproline + 2 H2O <=> ADP + Orthophosphate + L-Glutamate (R00251, EC 3.5.2.9). Catalysed by 5-oxoprolinase (ATP-hydrolysing) subunit A: BBI11_02195.
Propanoate <=> Propanoyl-CoA. ATP + Propanoate + CoA <=> AMP + Diphosphate + Propanoyl-CoA (R00925, EC 6.2.1.1). Catalysed by acetyl-CoA synthetase: BBI11_07240, BBI11_07300, BBI11_14405.
D-Tagatose 6-phosphate <=> D-Tagatose 1,6-bisphosphate. D-Tagatose 6-phosphate + ATP <=> D-Tagatose 1,6-bisphosphate + ADP (R03236, EC 2.7.1.11). Catalysed by 6-phosphofructokinase 1: BBI11_07415.
D-Tagatose 6-phosphate <=> D-Tagatose 1,6-bisphosphate. CTP + D-Tagatose 6-phosphate <=> CDP + D-Tagatose 1,6-bisphosphate (R03237, EC 2.7.1.11). Catalysed by 6-phosphofructokinase 1: BBI11_07415.
D-Tagatose 6-phosphate <=> D-Tagatose 1,6-bisphosphate. UTP + D-Tagatose 6-phosphate <=> UDP + D-Tagatose 1,6-bisphosphate (R03238, EC 2.7.1.11). Catalysed by 6-phosphofructokinase 1: BBI11_07415.
D-Tagatose 6-phosphate <=> D-Tagatose 1,6-bisphosphate. ITP + D-Tagatose 6-phosphate <=> IDP + D-Tagatose 1,6-bisphosphate (R03239, EC 2.7.1.11). Catalysed by 6-phosphofructokinase 1: BBI11_07415.
myo-Inositol 4-phosphate <=> myo-Inositol. myo-Inositol 4-phosphate + H2O <=> myo-Inositol + Orthophosphate (R01186, EC 3.1.3.25). Catalysed by myo-inositol-1(or 4)-monophosphatase: BBI11_11310.
4-Aminobutyraldehyde <=> 4-Aminobutanoate. 4-Aminobutyraldehyde + NADP+ + H2O <=> 4-Aminobutanoate + NADPH + H+ (R01986, EC 1.2.1.3). Catalysed by aldehyde dehydrogenase (NAD+): BBI11_11535.
4-Aminobutyraldehyde <=> 4-Aminobutanoate. 4-Aminobutyraldehyde + NAD+ + H2O <=> 4-Aminobutanoate + NADH + H+ (R02549, EC 1.2.1.3). Catalysed by aldehyde dehydrogenase (NAD+): BBI11_11535.
5-Hydroxy-N-formylkynurenine <=> 5-Hydroxykynurenine. 5-Hydroxy-N-formylkynurenine + H2O <=> 5-Hydroxykynurenine + Formate (R04911, EC 3.5.1.9). Catalysed by arylformamidase: BBI11_06105.
3,4-Dihydroxymandelaldehyde <=> 3,4-Dihydroxyphenylethyleneglycol. 3,4-Dihydroxyphenylethyleneglycol + NAD+ <=> 3,4-Dihydroxymandelaldehyde + NADH + H+ (R04880, EC 1.1.1.1). Catalysed by S-(hydroxymethyl)glutathione dehydrogenase / alcohol dehydrogenase: BBI11_14350.
L-Glutamate 5-semialdehyde <=> L-Glutamate. L-Glutamate 5-semialdehyde + NAD+ + H2O <=> L-Glutamate + NADH + H+ (R00245, EC 1.2.1.88). Catalysed by 1-pyrroline-5-carboxylate dehydrogenase: BBI11_06820.
D-Galactose <=> D-Tagatose (R13545, EC 5.3.1.4). Catalysed by L-arabinose isomerase: BBI11_15640.
Raffinose <=> Sucrose. Raffinose + H2O <=> D-Galactose + Sucrose (R01103, EC 3.2.1.22). Catalysed by alpha-galactosidase: BBI11_04520.
Melibiose <=> D-Glucose. Melibiose + H2O <=> D-Galactose + D-Glucose (R01101, EC 3.2.1.22). Catalysed by alpha-galactosidase: BBI11_04520.
D-Gal alpha 1->6D-Gal alpha 1->6D-Glucose <=> D-Galactose. D-Gal alpha 1->6D-Gal alpha 1->6D-Glucose + H2O <=> D-Galactose + Melibiose (R05549, EC 3.2.1.22). Catalysed by alpha-galactosidase: BBI11_04520.
Raffinose <=> Stachyose. Stachyose + H2O <=> Raffinose + D-Galactose (R03634, EC 3.2.1.22). Catalysed by alpha-galactosidase: BBI11_04520.
sn-Glycerol 3-phosphate <=> Glycerone phosphate. sn-Glycerol 3-phosphate + NAD+ <=> Glycerone phosphate + NADH + H+ (R00842, EC 1.1.1.94). Catalysed by glycerol-3-phosphate dehydrogenase (NAD(P)+): BBI11_10215.
sn-Glycerol 3-phosphate <=> Glycerone phosphate. sn-Glycerol 3-phosphate + NADP+ <=> Glycerone phosphate + NADPH + H+ (R00844, EC 1.1.1.94). Catalysed by glycerol-3-phosphate dehydrogenase (NAD(P)+): BBI11_10215.
sn-Glycerol 3-phosphate <=> Glycerol. ATP + Glycerol <=> ADP + sn-Glycerol 3-phosphate (R00847, EC 2.7.1.30). Catalysed by glycerol kinase: BBI11_04395, BBI11_12475.
sn-Glycerol 3-phosphate <=> Glycerone phosphate. sn-Glycerol 3-phosphate + FAD <=> Glycerone phosphate + FADH2 (R00848, EC 1.1.5.3). Catalysed by glycerol-3-phosphate dehydrogenase: BBI11_12470.
sn-Glycerol 3-phosphate <=> 1-Acyl-sn-glycerol 3-phosphate. Acyl phosphate + sn-Glycerol 3-phosphate <=> 1-Acyl-sn-glycerol 3-phosphate + Orthophosphate (R12241, EC 2.3.1.275). Catalysed by acyl phosphate:glycerol-3-phosphate acyltransferase: BBI11_09340, BBI11_14275.
1,2-Diacyl-sn-glycerol <=> Phosphatidate. ATP + 1,2-Diacyl-sn-glycerol <=> ADP + Phosphatidate (R02240, EC 2.7.1.107). Catalysed by diacylglycerol kinase (ATP): BBI11_03465, BBI11_05595.
Diglucosyldiacylglycerol <=> Glycerophosphoglycoglycerolipid. Phosphatidylglycerol + Diglucosyldiacylglycerol <=> 1,2-Diacyl-sn-glycerol + Glycerophosphoglycoglycerolipid (R05081, EC 2.7.8.20). Catalysed by lipoteichoic acid synthase: BBI11_04790, BBI11_05150, BBI11_08440, BBI11_12645.
alpha-Kojibiosyldiacylglycerol <=> Glycerophosphoglycoglycerolipid. Phosphatidylglycerol + alpha-Kojibiosyldiacylglycerol <=> 1,2-Diacyl-sn-glycerol + Glycerophosphoglycoglycerolipid (R10849, EC 2.7.8.20). Catalysed by lipoteichoic acid synthase: BBI11_04790, BBI11_05150, BBI11_08440, BBI11_12645.
N-Acetyl-D-glucosamine 6-phosphate <=> D-Glucosamine 6-phosphate. N-Acetyl-D-glucosamine 6-phosphate + H2O <=> D-Glucosamine 6-phosphate + Acetate (R02059, EC 3.5.1.25). Catalysed by N-acetylglucosamine-6-phosphate deacetylase: BBI11_04455.
Lactosylceramide <=> Globotriaosylceramide. H2O + Globotriaosylceramide <=> D-Galactose + Lactosylceramide (R05961, EC 3.2.1.22). Catalysed by alpha-galactosidase: BBI11_04520.
Globotriaosylceramide <=> Globoside. H2O + Globoside <=> N-Acetyl-D-galactosamine + Globotriaosylceramide (R05963, EC 3.2.1.52). Catalysed by hexosaminidase: BBI11_09015.
GM3 <=> GM2. GM2 + H2O <=> GM3 + N-Acetyl-D-galactosamine (R06004, EC 3.2.1.52). Catalysed by hexosaminidase: BBI11_09015.
CDP-diacylglycerol <=> Phosphatidylglycerophosphate. CDP-diacylglycerol + sn-Glycerol 3-phosphate <=> CMP + Phosphatidylglycerophosphate (R01801, EC 2.7.8.5). Catalysed by CDP-diacylglycerol---glycerol-3-phosphate 3-phosphatidyltransferase: BBI11_10535.
Cardiolipin <=> Phosphatidylglycerol. 2 Phosphatidylglycerol <=> Cardiolipin + Glycerol (R07390, EC 2.7.8.-). Catalysed by cardiolipin synthase A/B: BBI11_03495.
D-Glucose 6-phosphate <=> D-Glucose. ATP + D-Glucose <=> ADP + D-Glucose 6-phosphate (R00299, EC 2.7.1.2). Catalysed by glucokinase: BBI11_05320.
D-Glucose 6-phosphate <=> D-Fructose 6-phosphate (R00771, EC 5.3.1.9). Catalysed by glucose-6-phosphate isomerase: BBI11_05350.
D-Ornithine <=> 5-Amino-2-oxopentanoic acid. D-Ornithine + 2-Oxo acid <=> 5-Amino-2-oxopentanoic acid + D-Amino acid (R02459, EC 2.6.1.21). Catalysed by D-alanine transaminase: BBI11_07130.
